Lysine metabolism in Pseudomonas stutzeri RCH2
Subsystem of AGORA2 Pseudomonas stutzeri RCH2, a genome-scale metabolic model of Pseudomonas stutzeri RCH2, version 2.01. It holds 9 reactions and 9 genes.
Reactions are grouped by the subsystem they have in other AGORA2 strains.

1. 4-hydroxy-tetrahydrodipicolinate synthase (4HTHDS)
   L-Aspartate 4-semialdehyde + Pyruvate <-> 4-hydroxy-tetrahydrodipicolinate + H2O + H+  (cytoplasm)
   Genes: 644801.3.1475.peg

2. 4-hydroxy-tetrahydrodipicolinate reductase (4HTHDR)
   4-hydroxy-tetrahydrodipicolinate + H+ + NADH <-> H2O + NAD+ + 2,3,4,5-Tetrahydrodipicolinate  (cytoplasm)
   Genes: 644801.3.937.peg

3. tetrahydrodipicolinate succinylase (THDPS), EC 2.3.1.117
   H2O + Succinyl-CoA + 2,3,4,5-Tetrahydrodipicolinate -> CoA + N-Succinyl-2-L-amino-6-oxoheptanedioate  (cytoplasm)
   Genes: 644801.3.1424.peg
   MetaNetX MNXR5036

4. succinyldiaminopimelate transaminase (SDPTA), EC 2.6.1.17
   2-Oxoglutarate + N-Succinyl-LL-2,6-diaminoheptanedioate <-> L-glutamate + N-Succinyl-2-L-amino-6-oxoheptanedioate  (cytoplasm)
   Genes: 644801.3.1429_9.peg
   MetaNetX MNXR32377

5. N-acetyl-L,L-diaminopimelate deacetylase (DAPDA), EC 3.5.1.47
   H2O + N6-Acetyl-LL-2,6-diaminoheptanedioate <-> LL-2,6-Diaminoheptanedioate + Acetate  (cytoplasm)
   Genes: 644801.3.3661_17.peg
   MetaNetX MNXR6536

6. diaminopimelate epimerase (DAPE), EC 5.1.1.7
   LL-2,6-Diaminoheptanedioate <-> meso-2,6-Diaminoheptanedioate  (cytoplasm)
   Genes: PSEST_RS18305
   MetaNetX MNXR1432

7. diaminopimelate decarboxylase (DAPDC), EC 4.1.1.20
   meso-2,6-Diaminoheptanedioate + H+ -> CO2 + L-lysine  (cytoplasm)
   Genes: 644801.3.3134_22.peg
   MetaNetX MNXR1430

8. lysine decarboxylase (LYSDC), EC 4.1.1.18
   H+ + L-lysine -> 1,5-Diaminopentane + CO2  (cytoplasm)
   Genes: PSEST_RS10130
   MetaNetX MNXR3346

9. succinyl-diaminopimelate desuccinylase (SDPDS), EC 3.5.1.18
   H2O + N-Succinyl-LL-2,6-diaminoheptanedioate -> LL-2,6-Diaminoheptanedioate + Succinate  (cytoplasm)
   Genes: 644801.3.1577.peg
   MetaNetX MNXR4792

Genes: 644801.3.937.peg, 644801.3.1475.peg, 644801.3.3661_17.peg, 644801.3.3134_22.peg, PSEST_RS18305, PSEST_RS10130, 644801.3.1577.peg, 644801.3.1429_9.peg, 644801.3.1424.peg